Pyrimidine metabolism in Faecalibacterium prausnitzii 5 (metagenomic species pangenome msp_0399)
Subsystem of Gut microbiome atlas model msp_0399, a genome-scale metabolic model of Faecalibacterium prausnitzii 5 (metagenomic species pangenome msp_0399). It holds 43 reactions.
The model file names no subsystems; reactions are grouped by the subsystem or pathway that their identifiers have in BiGG, VMH, KEGG or MetaCyc, so a group may be only a fragment of its pathway.

reaction | equation | compartment | EC | gene rule | PMID
rxn00212: UDPglucose pyrophosphohydrolase | H2O + UDP-glucose → Glucose-1-phosphate + UMP | cytosol | 3.6.1.8, 3.6.1.9, 3.6.1.45 | - | -
rxn00119: ATP:nucleoside-phosphate phosphotransferase | ATP + UMP ⇌ ADP + UDP | cytosol | 2.7.4.4, 2.7.4.14, 2.7.4.22, 2.7.4.- | - | -
rxn00708: Uridine 5'-monophosphate phosphohydrolase | H2O + UMP → Phosphate + H+ + Uridine | cytosol | 3.1.3.5, 3.1.3.5 | - | -
rxn00709: ATP:uridine 5'-phosphotransferase | ATP + Uridine → ADP + UMP | cytosol | 2.7.1.48 | - | -
rxn00710: Orotidine-5'-phosphate carboxy-lyase | H+ + Orotidylic acid ⇌ CO2 + UMP | cytosol | 4.1.1.23 | - | -
rxn00712: UTP:uridine 5'-phosphotransferase | UTP + Uridine → UDP + UMP | cytosol | 2.7.1.48 | - | -
rxn00713: GTP:uridine 5'-phosphotransferase | GTP + Uridine → GDP + UMP | cytosol | 2.7.1.48 | - | -
rxn00715: ITP:uridine 5'-phosphotransferase | ITP + Uridine → IDP + UMP | cytosol | 2.7.1.48 | - | -
rxn01366: Uridine:orthophosphate ribosyltransferase | Phosphate + H+ + Uridine ⇌ Uracil + Ribose 1-phosphate | cytosol | 2.4.2.2, 2.4.2.3 | - | -
rxn00711: UMP:pyrophosphate phosphoribosyltransferase | Uracil + PRPP → PPi + UMP | cytosol | 2.4.2.9 | - | -
rxn01799: deoxyuridine:orthophosphate 2-deoxy-D-ribosyltransferase | Phosphate + H+ + Deoxyuridine ⇌ Uracil + deoxyribose-1-phosphate | cytosol | 2.4.2.1, 2.4.2.4, 2.4.2.23, 2.4.2.2 | - | -
rxn01146: Thymidine:orthophosphate deoxyribosyltransferase | Phosphate + H+ + Thymidine ⇌ Thymine + deoxyribose-1-phosphate | cytosol | 2.4.2.4 | - | -
rxn01648: Cytidine:orthophosphate alpha-D-ribosyltransferase | Phosphate + H+ + Cytidine ⇌ Cytosine + Ribose 1-phosphate | cytosol | 2.4.2.2 | - | -
rxn00362: Cytidine-5'-monophosphate phosphoribo(deoxyribo)hydrolase | H2O + CMP ⇌ ribose-5-phosphate + Cytosine | cytosol | 3.2.2.10 | - | -
rxn01370: dGTP:uridine 5'-phosphotransferase | dGTP + Uridine → UMP + dGDP | cytosol | 2.7.1.48 | - | -
rxn01679: dUTP:uridine 5'-phosphotransferase | Uridine + dUTP → UMP + dUDP | cytosol | 2.7.1.48 | - | -
rxn01517: ATP:dTMP phosphotransferase | ATP + dUMP ⇌ ADP + dUDP | cytosol | 2.7.4.4, 2.7.4.9 | - | -
rxn00363: Cytidine-5'-monophosphate phosphohydrolase | H2O + CMP → Phosphate + H+ + Cytidine | cytosol | 3.1.3.5, 3.1.3.5 | - | -
rxn00365: ATP:cytidine 5'-phosphotransferase | ATP + Cytidine → ADP + CMP | cytosol | 2.7.1.48 | - | -
rxn00368: UTP:cytidine 5'-phosphotransferase | UTP + Cytidine → UDP + CMP | cytosol | 2.7.1.48 | - | -
rxn00369: GTP:cytidine 5'-phosphotransferase | GTP + Cytidine → GDP + CMP | cytosol | 2.7.1.48 | - | -
rxn00707: ITP:cytidine 5'-phosphotransferase | ITP + Cytidine → CMP + IDP | cytosol | 2.7.1.48 | - | -
rxn01368: Cytidine aminohydrolase | H2O + H+ + Cytidine → NH3 + Uridine | cytosol | 3.5.4.5 | - | -
rxn01510: dGTP:cytidine 5'-phosphotransferase | dGTP + Cytidine → CMP + dGDP | cytosol | 2.7.1.48 | - | -
rxn01706: dUTP:cytidine 5'-phosphotransferase | dUTP + Cytidine → CMP + dUDP | cytosol | 2.7.1.48 | - | -
rxn00364: ATP:CMP phosphotransferase | ATP + CMP ⇌ ADP + CDP | cytosol | 2.7.4.14 | - | -
rxn00410: UTP:ammonia ligase(ADP-forming) | ATP + NH3 + UTP ⇌ ADP + Phosphate + CTP + 2 H+ | cytosol | 6.3.4.2 | - | -
rxn00367: CTP pyrophosphohydrolase | H2O + CTP → PPi + CMP | cytosol | 3.6.1.8 | - | -
rxn00412: UTP:ammonia ligase(ADP-forming) | H2O + ATP + L-Glutamine + UTP → ADP + Phosphate + L-Glutamate + CTP + 2 H+ | cytosol | 6.3.4.2 | - | -
rxn00414: Carbon-dioxide:L-glutamine amido-ligase (ADP-forming, | H2O + 2 ATP + L-Glutamine + H2CO3 → 2 ADP + Phosphate + L-Glutamate + H+ + Carbamoylphosphate | cytosol | 6.3.5.5 | - | -
rxn01018: Carbamoyl-phosphate:L-aspartate carbamoyltransferase | L-Aspartate + Carbamoylphosphate → Phosphate + 2 H+ + N-Carbamoyl-L-aspartate | cytosol | 2.1.3.2 | - | -
rxn01465: (S)-Dihydroorotate amidohydrolase | H2O + S-Dihydroorotate ⇌ H+ + N-Carbamoyl-L-aspartate | cytosol | 3.5.2.3 | - | -
rxn00463: Uridine triphosphate pyrophosphohydrolase | H2O + UTP → PPi + UMP | cytosol | 3.6.1.8, 3.6.1.19 | - | -
rxn01361: (S)-Dihydroorotate:(acceptor) oxidoreductase | NADH + H+ + Orotate → NAD + S-Dihydroorotate | cytosol | 1.3.1.14, 1.3.99.11, 1.3.3.2 | - | -
rxn01362: Orotidine-5'-phosphate:pyrophosphate phosphoribosyltransferase | PRPP + Orotate → PPi + Orotidylic acid | cytosol | 2.4.2.10 | - | -
rxn01513: ATP:dTMP phosphotransferase | ATP + dTMP ⇌ ADP + dTDP | cytosol | 2.7.4.12, 2.7.4.9 | - | -
rxn01800: Deoxycytidine aminohydrolase | H2O + H+ + Deoxycytidine → NH3 + Deoxyuridine | cytosol | 3.5.4.14, 3.5.4.5 | - | -
rxn01518: ATP:deoxyuridine 5'-phosphotransferase | ATP + Deoxyuridine → ADP + dUMP | cytosol | 2.7.1.21 | - | -
rxn01521: 5'-nucleotidase (dUMP) | H2O + dUMP → Phosphate + H+ + Deoxyuridine | cytosol | 3.1.3.5, 3.1.3.5 | - | -
rxn02375: ATP:pseudouridine 5'-phosphotransferase | ATP + Pseudouridine → ADP + Pseudouridine 5'-phosphate | cytosol | 2.7.1.83 | - | -
rxn05236: Ribonucleotide reductase: UTP | UTP + trdrd → H2O + dUTP + trdox | cytosol | 1.17.4.2 | - | -
rxn01519: dUTP nucleotidohydrolase | H2O + dUTP → PPi + dUMP | cytosol | 3.6.1.19, 3.6.1.23 | - | -
rxn05289: TRDR | NADP + trdrd → NADPH + H+ + trdox | cytosol | 1.6.4.5, 1.8.1.9 | - | -